One subsystem of Path2Models BMID000000142243, a genome-scale metabolic model of Desulfitobacterium dichloroeliminans (strain LMG P-21439 / DCA1): 19 reactions and 19 genes.
The model assigns no subsystems; reactions are grouped by the KEGG pathway of their KEGG reaction, so a group may be only a fragment of its pathway. Arrows are two-way because the pipeline did not curate directions.

1. pyruvate:pyruvate acetaldehydetransferase (decarboxylating), EC 2.2.1.6, 4.1.3.18
   H(+) + 2 pyruvate <=> CO(2) + 2-acetyllactate  (intracellular)
   Genes: Desdi_0676 or Desdi_1614 or Desdi_1615 or Desdi_2517 or Desdi_2518

2. 2,3-Dihydroxy-3-methylbutanoate:NADP+ oxidoreductase (isomerizing), EC 1.1.1.86
   H(+) + 2-acetyllactate + NADPH <=> NADP(+) + 2,3-dihydroxy-3-methylbutanoate  (intracellular)
   Genes: Desdi_1616

3. 2,3-Dihydroxy-3-methylbutanoate hydro-lyase, EC 4.2.1.9
   2,3-dihydroxy-3-methylbutanoate <=> H2O + 3-methyl-2-oxobutanoate  (intracellular)
   Genes: Desdi_0793 or Desdi_1613

4. L-Valine:2-oxoglutarate aminotransferase, EC 2.6.1.42, 2.6.1.6
   3-methyl-2-oxobutanoate + L-glutamate <=> L-valine zwitterion + 2-oxoglutarate  (intracellular)
   Genes: Desdi_1612

5. 5,10-Methylenetetrahydrofolate:3-methyl-2-oxobutanoate hydroxymethyltransferase, EC 2.1.2.11
   (6R)-5,10-methylenetetrahydrofolate + H2O + 3-methyl-2-oxobutanoate <=> (6S)-5,6,7,8-tetrahydrofolate + 2-dehydropantoate  (intracellular)
   Genes: Desdi_0571

6. (R)-Pantoate:NADP+ 2-oxidoreductase, EC 1.1.1.169
   H(+) + NADPH + 2-dehydropantoate <=> NADP(+) + (R)-pantoate  (intracellular)
   Genes: Desdi_0103 or Desdi_0145

7. (R)-Pantoate:beta-alanine ligase (AMP-forming), EC 6.3.2.1
   H(+) + diphosphate(3-) + AMP + (R)-pantothenate <=> beta-alanine zwitterion + ATP + (R)-pantoate  (intracellular)
   Genes: Desdi_0087

8. L-aspartate 1-carboxy-lyase (beta-alanine-forming), EC 4.1.1.11, 4.1.1.15
   H(+) + L-aspartate(1-) <=> CO(2) + beta-alanine zwitterion  (intracellular)
   Genes: Desdi_0088

9. Pantothenate amidohydrolase, EC 3.5.1.22
   H2O + (R)-pantothenate <=> beta-alanine zwitterion + (R)-pantoate  (intracellular)
   Genes: Desdi_0087

10. N-[(R)-4'-Phosphopantothenoyl]-L-cysteine carboxy-lyase, EC 4.1.1.36
   H(+) + N-[(R)-4-phosphonatopantothenoyl]-L-cysteinate <=> CO(2) + D-pantetheine 4'-phosphate  (intracellular)
   Genes: Desdi_2746

11. ATP:pantothenate 4'-phosphotransferase, EC 2.7.1.33, 2.7.1.34
   H(+) + D-pantetheine 4'-phosphate + ADP <=> pantetheine + ATP  (intracellular)
   Genes: Desdi_0092

12. ATP:pantetheine-4'-phosphate adenylyltransferase, EC 2.7.7.3
   H(+) + ATP + D-pantetheine 4'-phosphate <=> diphosphate(3-) + 3'-dephospho-CoA(2-)  (intracellular)
   Genes: Desdi_1593

13. ATP:dephospho-CoA 3'-phosphotransferase, EC 2.7.1.24
   H(+) + CoA + ADP <=> ATP + 3'-dephospho-CoA(2-)  (intracellular)
   Genes: Desdi_1606

14. Dephospho-CoA nucleotidohydrolase, EC 3.6.1.9
   H2O + 3'-dephospho-CoA(2-) <=> 2 H(+) + AMP + D-pantetheine 4'-phosphate  (intracellular)
   Genes: Desdi_1593

15. (R)-4'-Phosphopantothenate:L-cysteine ligase, EC 6.3.2.5
   H(+) + diphosphate(3-) + AMP + N-[(R)-4-phosphonatopantothenoyl]-L-cysteinate <=> ATP + (R)-4'-phosphopantothenate + L-cysteine zwitterion  (intracellular)
   Genes: Desdi_2746

16. (R)-4'-Phosphopantothenate:L-cysteine ligase, EC 6.3.2.5
   (R)-4'-phosphopantothenate + L-cysteine zwitterion + CTP(3-) <=> H(+) + diphosphate(3-) + CMP + N-[(R)-4-phosphonatopantothenoyl]-L-cysteinate  (intracellular)
   Genes: Desdi_2746

17. ATP:pantothenate 4'-phosphotransferase, EC 2.7.1.33
   H(+) + N-[(R)-4-phosphonatopantothenoyl]-L-cysteinate + ADP <=> ATP + N-[(R)-pantothenoyl]-L-cysteinate  (intracellular)
   Genes: Desdi_0092

18. ATP:pantothenate 4'-phosphotransferase, EC 2.7.1.33
   H(+) + (R)-4'-phosphopantothenate + ADP <=> ATP + (R)-pantothenate  (intracellular)
   Genes: Desdi_0092

19. CoA:apo-[acyl-carrier-protein] pantetheinephosphotransferase, EC 2.7.8.-, 2.7.8.7
   CoA + apo-[acyl-carrier protein] <=> adenosine 3',5'-bisphosphate + holo-[acyl-carrier protein]  (intracellular)
   Genes: Desdi_1060

Subsystem: Pantothenate and CoA biosynthesis